Geraniol degradation in Lacticaseibacillus casei
Subsystem of Lactobacillus casei strain GCRL 163 (Tjmoutinho/Lactobacillus), a genome-scale metabolic model of Lacticaseibacillus casei. It holds 3 reactions and 1 gene.
The model file names no subsystems; reactions are grouped by the subsystem or pathway that their identifiers have in BiGG, VMH, KEGG or MetaCyc, so a group may be only a fragment of its pathway.

1. rxn07875 (rxn07875_c), EC 1.2.1.-, 1.2.1.86
   H2O + NAD + Geranial ⇌ NADH + 2 H+ + Geranic acid  (cytosol)
   Genes: 1582__SBML_DOTXSBML_DOT__peg_._59

2. rxn07876 (rxn07876_c), EC 1.2.1.-
   H2O + NAD + (R)-(+)-Citronellal ⇌ NADH + 2 H+ + Citronellate  (cytosol)
   Genes: 1582__SBML_DOTXSBML_DOT__peg_._59

3. rxn07885 (rxn07885_c), EC 1.2.1.-
   H2O + NAD + (S)-(-)-Citronellal ⇌ NADH + 2 H+ + Citronellate  (cytosol)
   Genes: 1582__SBML_DOTXSBML_DOT__peg_._59